Cardiolipin Biosynthesis CL(a-13:0/i-22:0/i-19:0/i-12:0)[rac] (SMP0489406)

Organism: Homo sapiens
Category: Metabolite Pathway / Metabolic

Summary
Cardiolipin (CL) is an important component of the inner mitochondrial membrane where it constitutes about 20% of the total lipid composition. It is essential for the optimal function of numerous enzymes that are involved in mitochondrial energy metabolism (Wikipedia). Cardiolipin biosynthesis occurs mainly in the mitochondria, but there also exists an alternative synthesis route for CDP-diacylglycerol that takes place in the endoplasmic reticulum. This second route may supplement this pathway. All membrane-localized enzymes are coloured dark green in the image. First, dihydroxyacetone phosphate (or glycerone phosphate) from glycolysis is used by the cytosolic enzyme glycerol-3-phosphate dehydrogenase [NAD(+)] to synthesize sn-glycerol 3-phosphate. Second, the mitochondrial outer membrane enzyme glycerol-3-phosphate acyltransferase esterifies an acyl-group to the sn-1 position of sn-glycerol 3-phosphate to form 1-acyl-sn-glycerol 3-phosphate (lysophosphatidic acid or LPA). Third, the enzyme 1-acyl-sn-glycerol-3-phosphate acyltransferase converts LPA into phosphatidic acid (PA or 1,2-diacyl-sn-glycerol 3-phosphate) by esterifying an acyl-group to the sn-2 position of the glycerol backbone. PA is then transferred to the inner mitochondrial membrane to continue cardiolipin synthesis. Fourth, magnesium-dependent phosphatidate cytidylyltransferase catalyzes the conversion of PA into CDP-diacylglycerol. Fifth, CDP-diacylglycerol--glycerol-3-phosphate 3-phosphatidyltransferase synthesizes phosphatidylglycerophosphate (PGP). Sixth, phosphatidylglycerophosphatase and protein-tyrosine phosphatase dephosphorylates PGP to form phosphatidylglycerol (PG). Last, cardiolipin synthase catalyzes the synthesis of cardiolipin by transferring a phosphatidyl group from a second CDP-diacylglycerol to PG. It requires a divalent metal cation cofactor.

Reactions among these elements
1. Dihydroxyacetone phosphate + NADH => Glycerol 3-phosphate + NAD; catalysed by Glycerol-3-phosphate dehydrogenase [NAD(+)], cytoplasmic (GPD1)
2. Anteisotridecanoyl-CoA + Glycerol 3-phosphate => Coenzyme A + LysoPA(a-13:0/0:0); catalysed by Glycerol-3-phosphate acyltransferase (GPAM)
3. LysoPA(a-13:0/0:0) + Isodocosanoyl-CoA => PA(a-13:0/i-22:0) + Coenzyme A; catalysed by 1-Acyl-sn-glycerol-3-phosphate acyltransferase epsilon (AGPAT5)
4. Cytidine triphosphate + PA(a-13:0/i-22:0) => Pyrophosphate + CDP-DG(a-13:0/i-22:0); catalysed by Phosphatidate cytidylyltransferase 2 (CDS2)
5. CDP-DG(a-13:0/i-22:0) + Glycerol 3-phosphate => PGP(a-13:0/i-22:0) + Cytidine monophosphate; catalysed by CDP-diacylglycerol--glycerol-3-phosphate 3-phosphatidyltransferase, mitochondrial (PGS1)

Proteins
Glycerol-3-phosphate dehydrogenase [NAD(+)], cytoplasmic (GPD1, P21695); 1-Acyl-sn-glycerol-3-phosphate acyltransferase epsilon (AGPAT5, Q9NUQ2); Phosphatidate cytidylyltransferase 2 (CDS2, O95674); CDP-diacylglycerol--glycerol-3-phosphate 3-phosphatidyltransferase, mitochondrial (PGS1, Q32NB8); Phosphatidylglycerophosphatase and protein-tyrosine phosphatase 1 (PTPMT1, Q8WUK0); Cardiolipin synthase (CRLS1, Q9UJA2); Glycerol-3-phosphate acyltransferase

Genes in the diagram
GPAM

Metabolites
Anteisotridecanoyl-CoA; CDP-DG(a-13:0/i-22:0); CDP-DG(i-19:0/i-12:0); Coenzyme A; Cytidine monophosphate; Cytidine triphosphate; Dihydroxyacetone phosphate; Glycerol 3-phosphate; Hydrogen Ion; Isodocosanoyl-CoA; LysoPA(a-13:0/0:0); NAD; NADH; PA(a-13:0/i-22:0); PG(16:0/16:0); PGP(a-13:0/i-22:0); Phosphate; Pyrophosphate; Water

References
PMID 16678169, PMID 21173190, PMID 22409430, PMID 16460752, PMID 18238778, PMID 24549054, PMID 7772607, PMID 14702039, PMID 17974005